AGORA2 Escherichia coli 2 3916: Cell wall biosynthesis
Organism: Escherichia coli 2 3916
40 reactions and 40 genes.

1. R07384 (CDPEAS)
   CMP + 2 H+ + Plasmenylethanolamine ⇌ 1-Alkenyl-2-acylglycerol + CDP-ethanolamine(1-)  (cytosol)
   Genes: WP_000964131.1 or EC23916_RS22075
   MetaNetX MNXR17268

2. Ethanolamine ammonia-lyase (ETHAAL), EC 4.3.1.7
   Ethanolamine → Acetaldehyde + Ammonium  (cytosol)
   Genes: EC23916_RS14230 or (WP_000372316.1 or EC23916_RS14225) or (WP_000423742.1 or EC23916_RS28560)
   Rhea 15316; KEGG R00749; MetaNetX MNXR97968

3. Ethanolamine phosphorylase (ETHAP), EC 4.99.1.-
   Ethanolamine + phosphate → (2-Aminoethyl)phosphonate + Hydrogen peroxide  (cytosol)
   Genes: EC23916_RS25655
   MetaNetX MNXR15609

4. glucosamine-1-phosphate N-acetyltransferase (G1PACT), EC 2.3.1.157
   Acetyl-CoA + D-Glucosamine 1-phosphate → N-Acetyl-D-glucosamine 1-phosphate + CoA + H+  (cytosol)
   Genes: 869688.5.3927_5_4.peg
   MetaNetX MNXR2417

5. glutamine synthetase (uaaAgld) (GLNSP1), EC 6.3.1.2
   ATP + Ammonium + Undecaprenyl-diphospho-N-acetylmuramoyl-(N-acetylglucosamine)-L-alanyl-D-glutamyl-L-lysyl-D-alanyl-D-alanine → ADP + H+ + phosphate + Undecaprenyl-diphospho-N-acetylmuramoyl-(N-acetylglucosamine)-L-alanyl-D-glutaminyl-L-lysyl-D-alanyl-D-alanine  (cytosol)
   Genes: EC23916_RS29575
   MetaNetX MNXR83019

6. 3-hydroxybutyryl-CoA dehydrogenase (HBCD), EC 1.1.1.157
   3-hydroxyadipyl-CoA + NAD+ → 2 H+ + NADH + 3-Oxoadipyl-CoA  (cytosol)

7. Hexadecanoyl(palmitoyl)-glycerol-3-phosphate O-acyltransferase (HDG3PACT)
   Glycerol 3-phosphate + fa6coa,Iso-C16:0 CoA Isohexadecanoyl-CoA ⇌ 1-hexadecanoyl-sn-glycerol 3-phosphate + CoA  (cytosol)
   Genes: (EC23916_RS08935 or WP_001272796.1) or (EC23916_RS01105 and EC23916_RS05375)
   MetaNetX MNXR80496

8. phosphoglucosamine mutase (PGAMT), EC 5.4.2.10
   D-Glucosamine 1-phosphate ⇌ D-Glucosamine 6-phosphate  (cytosol)
   Genes: 869688.5.4713_3.peg
   MetaNetX MNXR4183

9. Stearoyl-glycerol-3-phosphate O-acyltransferase (SGAT)
   Glycerol 3-phosphate + Stearoyl-CoA (n-C18:0CoA) → 1-octadecanoyl-sn-glycerol 3-phosphate + CoA  (cytosol)
   Genes: (WP_001272796.1 or EC23916_RS08935) or (EC23916_RS01105 and EC23916_RS05375)
   MetaNetX MNXR92341

10. Tetradecanoyl-CoA(myristoyl)-glycerol-3-phosphate O-acyltransferase (TDG3PACT)
   Glycerol 3-phosphate + Tetradecanoyl-CoA (n-C14:0CoA) ⇌ 1-tetradecanoyl-sn-glycerol 3-phosphate + CoA  (cytosol)
   Genes: (WP_001272796.1 or EC23916_RS08935) or (EC23916_RS05375 and EC23916_RS01105)
   MetaNetX MNXR28660

11. dTDP-4-amino-4,6-dideoxy-D-glucose transaminase (TDPAGTA), EC 2.6.1.59
   dTDP-4-dehydro-6-deoxy-alpha-D-glucose(2-) + L-glutamate → 2-Oxoglutarate + dTDP-4-amino-4,6-dideoxy-D-galactose  (cytosol)
   Genes: EC23916_RS29180
   MetaNetX MNXR76035

12. dTDP-4-amino-4,6-dideoxy-D-glucose acetyltransferase (TDPADGAT), EC 2.3.1.210
   Acetyl-CoA + dTDP-4-amino-4,6-dideoxy-D-galactose → CoA + dTDP-4-acetamido-4,6-dideoxy-D-galactose + H+  (cytosol)
   Genes: EC23916_RS29175
   MetaNetX MNXR94268

13. DTDP-4-Dehydrorhamnose 3, 5-Epimerase (TDPDRE), EC 5.1.3.13
   dTDP-4-dehydro-6-deoxy-alpha-D-glucose(2-) → dTDP-4-dehydro-6-deoxy-L-mannose(2-)  (cytosol)
   Genes: EC23916_RS04355 or WP_001100798.1
   MetaNetX MNXR74752

14. myristoyl-lipoteichoic acid synthesis (n=24), linked, N-acetylglucosamine substituted (TECA5S140), EC 2.7.8.-
   Myristoyllipoteichoic acid (n=24), linked, unsubstituted + 24 UDP-N-acetyl-alpha-D-glucosamine(2-) ⇌ 24 H+ + Myristoyllipoteichoic acid (n=24), linked, N-acetyl-D-glucosamine + 24 UDP  (cytosol)
   Genes: EC23916_RS29145
   MetaNetX MNXR67455

15. palmitoyl-lipoteichoic acid synthesis (n=24), linked, N-acetylglucosamine substituted (TECA5S160), EC 2.7.8.-
   Palmitoyllipoteichoic acid (n=24), linked, unsubstituted + 24 UDP-N-acetyl-alpha-D-glucosamine(2-) ⇌ 24 H+ + Palmitoyllipoteichoic acid (n=24), linked, N-acetyl-D-glucosamine + 24 UDP  (cytosol)
   Genes: EC23916_RS29145
   MetaNetX MNXR67454

16. stearoyl-lipoteichoic acid synthesis (n=24), linked, N-acetylglucosamine substituted (TECA5S180), EC 2.7.8.-
   Stearoyllipoteichoic acid (n=24), linked, unsubstituted + 24 UDP-N-acetyl-alpha-D-glucosamine(2-) ⇌ 24 H+ + Stearoyllipoteichoic acid (n=24), linked, N-acetyl-D-glucosamine + 24 UDP  (cytosol)
   Genes: EC23916_RS29145
   MetaNetX MNXR67456

17. anteisopentadecanoyl-lipoteichoic acid synthesis (n=24), linked, N-acetylglucosamine substituted (TECA5SAI15), EC 2.7.8.-
   Anteisopentadecanoyllipoteichoic acid (n=24), linked, unsubstituted + 24 UDP-N-acetyl-alpha-D-glucosamine(2-) ⇌ Anteisopentadecanoyllipoteichoic acid (n=24), linked, N-acetyl-D-glucosamine + 24 H+ + 24 UDP  (cytosol)
   Genes: EC23916_RS29145
   MetaNetX MNXR67461

18. anteisoheptadecanoyl-lipoteichoic acid synthesis (n=24), linked, N-acetylglucosamine substituted (TECA5SAI17), EC 2.7.8.-
   Anteisoheptadecanoyllipoteichoic acid (n=24), linked, unsubstituted + 24 UDP-N-acetyl-alpha-D-glucosamine(2-) ⇌ Anteisoheptadecanoyllipoteichoic acid (n=24), linked, N-acetyl-D-glucosamine + 24 H+ + 24 UDP  (cytosol)
   Genes: EC23916_RS29145
   MetaNetX MNXR67458

19. isotetradecanoyl-lipoteichoic acid synthesis (n=24), linked, N-acetylglucosamine substituted (TECA5SI14), EC 2.7.8.-
   Isotetradecanoyllipoteichoic acid (n=24), linked, unsubstituted + 24 UDP-N-acetyl-alpha-D-glucosamine(2-) ⇌ 24 H+ + Isotetradecanoyllipoteichoic acid (n=24), linked, N-acetyl-D-glucosamine + 24 UDP  (cytosol)
   Genes: EC23916_RS29145
   MetaNetX MNXR67459

20. isopentadecanoyl-lipoteichoic acid synthesis (n=24), linked, N-acetylglucosamine substituted (TECA5SI15), EC 2.7.8.-
   Isopentadecanoyllipoteichoic acid (n=24), linked, unsubstituted + 24 UDP-N-acetyl-alpha-D-glucosamine(2-) ⇌ 24 H+ + Isopentadecanoyllipoteichoic acid (n=24), linked, N-acetyl-D-glucosamine + 24 UDP  (cytosol)
   Genes: EC23916_RS29145
   MetaNetX MNXR67460

21. isohexadecanoyl-lipoteichoic acid synthesis (n=24), linked, N-acetylglucosamine substituted (TECA5SI16), EC 2.7.8.-
   Isohexadecanoyllipoteichoic acid (n=24), linked, unsubstituted + 24 UDP-N-acetyl-alpha-D-glucosamine(2-) ⇌ 24 H+ + Isohexadecanoyllipoteichoic acid (n=24), linked, N-acetyl-D-glucosamine + 24 UDP  (cytosol)
   Genes: EC23916_RS29145
   MetaNetX MNXR67462

22. isoheptadecanoyl-lipoteichoic acid synthesis (n=24), linked, N-acetylglucosamine substituted (TECA5SI17), EC 2.7.8.-
   Isoheptadecanoyllipoteichoic acid (n=24), linked, unsubstituted + 24 UDP-N-acetyl-alpha-D-glucosamine(2-) ⇌ 24 H+ + Isoheptadecanoyllipoteichoic acid (n=24), linked, N-acetyl-D-glucosamine + 24 UDP  (cytosol)
   Genes: EC23916_RS29145
   MetaNetX MNXR67457

23. teichuronic acid n=45 unlinked GalNAc-GlcA repeated (TEICH45)
   45 UDP-N-acetyl-D-galactosamine(2-) + 45 UDP-D-glucuronate ⇌ 45 H+ + teichuronic acid (GlcA + GalNac, 45 repeating unit) + 45 UDP + 45 UMP  (cytosol)
   Genes: unknown genes and EC23916_RS04350 and EC23916_RS04335 and unknown gene
   MetaNetX MNXR67395

24. UDP-N-acetylenolpyruvoylglucosamine reductase (UAPGR), EC 1.1.1.158
   H+ + NADPH + UDP-N-acetyl-3-O-(1-carboxyvinyl)-D-glucosamine → NADP+ + UDP-N-acetylmuramate  (cytosol)
   Genes: WP_001016699.1 or EC23916_RS08545
   MetaNetX MNXR55988

25. UDP-N-acetylmuramoyl-L-alanine synthetase (UAMAS), EC 6.3.2.8
   L-alanine + ATP + UDP-N-acetylmuramate → ADP + H+ + phosphate + UDP-N-acetylmuramoyl-L-alanine  (cytosol)
   Genes: EC23916_RS22095 or (WP_000919231.1 or WP_000044843.1)
   MetaNetX MNXR55986

26. UDP-N-acetylmuramoyl-L-alanyl-D-glutamate synthetase (UAMAGS), EC 6.3.2.9
   ATP + D-Glutamate + UDP-N-acetylmuramoyl-L-alanine → ADP + H+ + phosphate + UDP-N-acetylmuramoyl-L-alanyl-D-glutamate  (cytosol)
   Genes: EC23916_RS22080
   MetaNetX MNXR5205

27. UDP-N-acetylmuramoyl-L-alanyl-D-glutamate:L-lysine ligase (AMAGLL)
   ATP + L-lysine + UDP-N-acetylmuramoyl-L-alanyl-D-glutamate ⇌ ADP + H+ + phosphate + UDP-N-acetylmuramoyl-L-alanyl-alpha-D-glutamyl-L-lysine  (cytosol)
   Genes: EC23916_RS17495 or WP_000192748.1

28. UDP-N-acetylmuramoyl-L-alanyl-D-glutamyl-meso-2,6-diaminopimelate synthetase (UAAGDS), EC 6.3.2.13
   meso-2,6-Diaminoheptanedioate + ATP + UDP-N-acetylmuramoyl-L-alanyl-D-glutamate → ADP + H+ + phosphate + UDP-N-acetylmuramoyl-L-alanyl-D-gamma-glutamyl-meso-2,6-diaminopimelate  (cytosol)
   Genes: EC23916_RS22065
   MetaNetX MNXR5186

29. UDP-N-acetylmuramoyl-L-alanyl-D-glutamyl-meso-2,6-diaminopimeloyl-D-alanyl-D-alanine synthetase (UGMDDS), EC 6.3.2.15
   D-Alanyl-D-alanine + ATP + UDP-N-acetylmuramoyl-L-alanyl-D-gamma-glutamyl-meso-2,6-diaminopimelate → ADP + H+ + phosphate + UDP-N-acetylmuramoyl-L-alanyl-D-glutamyl-meso-2,6-diaminopimeloyl-D-alanyl-D-alanine  (cytosol)
   MetaNetX MNXR5251

30. phospho-N-acetylmuramoyl-pentapeptide-transferase (meso-2,6-diaminopimelate) (PAPPT3), EC 2.7.8.13
   Undecaprenyl phosphate + UDP-N-acetylmuramoyl-L-alanyl-D-glutamyl-meso-2,6-diaminopimeloyl-D-alanyl-D-alanine → Undecaprenyl-diphospho-N-acetylmuramoyl-L-alanyl-D-glutamyl-meso-2,6-diaminopimeloyl-D-alanyl-D-alanine + UMP  (cytosol)
   Genes: EC23916_RS22075 or WP_000964131.1
   MetaNetX MNXR4101

31. UDP-N-acetylglucosamine-N-acetylmuramyl-(pentapeptide)pyrophosphoryl-undecaprenol N-acetylglucosamine transferase (UAGPT3), EC 2.4.1.227
   UDP-N-acetyl-alpha-D-glucosamine(2-) + Undecaprenyl-diphospho-N-acetylmuramoyl-L-alanyl-D-glutamyl-meso-2,6-diaminopimeloyl-D-alanyl-D-alanine → H+ + Undecaprenyl-diphospho-N-acetylmuramoyl-(N-acetylglucosamine)-L-ala-D-glu-meso-2,6-diaminopimeloyl-D-ala-D-ala + UDP  (cytosol)
   Genes: EC23916_RS22090 or WP_000016560.1
   MetaNetX MNXR55985

32. glutamine synthetase (uaagmda) (GLNSP3), EC 6.3.1.2
   ATP + Ammonium + Undecaprenyl-diphospho-N-acetylmuramoyl-(N-acetylglucosamine)-L-ala-D-glu-meso-2,6-diaminopimeloyl-D-ala-D-ala → ADP + H+ + phosphate + Undecaprenyl-diphospho-N-acetylmuramoyl-(N-acetylglucosamine)-L-alanyl-D-glutaminyl-meso-2,6-diaminopimeloyl-D-alanyl-D-alanine  (cytosol)
   Genes: EC23916_RS29575
   MetaNetX MNXR83021

33. Peptidoglycan subunit synthesis (PEPGLY)
   Peptidoglycan polymer (n-1 subunits) + H+ + Undecaprenyl-diphospho-N-acetylmuramoyl-(N-acetylglucosamine)-L-ala-D-glu-meso-2,6-diaminopimeloyl-D-ala-D-ala → Peptidoglycan polymer (n subunits) + CO2 + Undecaprenyl diphosphate  (cytosol)
   Genes: EC23916_RS25790 or EC23916_RS06280
   MetaNetX MNXR67415

34. undecaprenyl-diphosphatase (UDCPDP), EC 3.6.1.27
   H2O + Undecaprenyl diphosphate → H+ + phosphate + Undecaprenyl phosphate  (cytosol)
   Genes: WP_001281927.1 or WP_001295291.1 or EC23916_RS05365
   MetaNetX MNXR55989

35. UDP-N-acetylglucosamine:undecaprenylphosphate N-acetylglucosamine -1-phosphate transferase (ACGAMT), EC 2.7.8.33
   UDP-N-acetyl-alpha-D-glucosamine(2-) + Undecaprenyl phosphate → UMP + Undecaprenyl diphospho N-acetyl-glucosamine  (cytosol)
   Genes: EC23916_RS29145
   MetaNetX MNXR81467

36. phospho-N-acetylmuramoyl-pentapeptide-transferase (gamma-glutamate) (PAPPT2), EC 2.7.8.13
   UDP-N-acetylmuramoyl-L-alanyl-gamma-D-glutamyl-L-lysyl-D-alanyl-D-alanine + Undecaprenyl phosphate → Undecaprenyl-diphospho-N-acetylmuramoyl-L-alanyl-gamma-D-glutamyl-L-lysyl-D-alanyl-D-alanine + UMP  (cytosol)
   Genes: WP_000964131.1 or EC23916_RS22075
   MetaNetX MNXR55822

37. UDP-N-acetylglucosamine-N-acetylmuramyl-(pentapeptide)pyrophosphoryl-undecaprenol N-acetylglucosamine transferase (UAGPT2), EC 2.4.1.227
   Undecaprenyl-diphospho-N-acetylmuramoyl-L-alanyl-gamma-D-glutamyl-L-lysyl-D-alanyl-D-alanine + UDP-N-acetyl-alpha-D-glucosamine(2-) → H+ + Undecaprenyl-diphospho-N-acetylmuramoyl-(N-acetylglucosamine)-L-alanyl-gamma-D-glutamyl-L-lysyl-D-alanyl-D-alanine + UDP  (cytosol)
   Genes: EC23916_RS22090 or WP_000016560.1
   MetaNetX MNXR55984

38. glutamine synthetase (uaaGgla) (GLNSP2), EC 6.3.1.2
   ATP + Ammonium + Undecaprenyl-diphospho-N-acetylmuramoyl-(N-acetylglucosamine)-L-alanyl-gamma-D-glutamyl-L-lysyl-D-alanyl-D-alanine → ADP + H+ + phosphate + Undecaprenyl-diphospho-N-acetylmuramoyl-(N-acetylglucosamine)-L-alanyl-D-isoglutaminyl-L-lysyl-D-alanyl-D-alanine  (cytosol)
   Genes: EC23916_RS29575
   MetaNetX MNXR83020

39. Undecaprenyl diphosphate synthase (UDCPDPS), EC 2.5.1.31
   Farnesyl diphosphate + 8 Isopentenyl diphosphate → 8 Diphosphate + Undecaprenyl diphosphate  (cytosol)
   Genes: EC23916_RS06400
   MetaNetX MNXR55990

40. URFGTT, EC 2.1.1.-
   2-Octaprenyl-6-methoxy-1,4-benzoquinone + S-Adenosyl-L-methionine → 2-Octaprenyl-3-methyl-6-methoxy-1,4-benzoquinone + S-Adenosyl-L-homocysteine + H+  (cytosol)
   Genes: 869688.5.5649_13.peg
   MetaNetX MNXR56039